One subsystem of AraRoot (ssbio/AraRoot), a genome-scale metabolic model of Arabidopsis thaliana: 10 reactions and 10 genes.
The model file names no subsystems; reactions are grouped by the subsystem or pathway that their identifiers have in BiGG, VMH, KEGG or MetaCyc, so a group may be only a fragment of its pathway.

1. L-Lysine:oxygen oxidoreductase(deaminating)
   L-Lysine + O2 + H2O → 2-Oxo-6-aminocaproate + NH3 + H2O2  (cytosol)

2. 6-Amino-2-oxohexanoate cyclation
   2-Oxo-6-aminocaproate ⇌ delta1-Piperideine-2-carboxylate + H2O  (cytosol)

3. L-Pipecolate:NADP+ 2-oxidoreductase
   delta1-Piperideine-2-carboxylate + NADPH + H+ → L-Pipecolate + NADP  (cytosol)

4. L-Pipecolate:oxygen 1,6-oxidoreductase
   O2 + L-Pipecolate → H2O2 + delta1-Piperideine-6-L-carboxylate  (cytosol)
   Genes: AT2G24580

5. Butanoyl-CoA:(acceptor) 2,3-oxidoreductase
   H+ + NADH + Crotonyl-CoA → NAD + Butyryl-CoA  (mitochondrion)

6. rxn11598
   2 Protein + N6,N6,N6-Trimethyl-L-lysine → 2 H2O + Protein N6,N6,N6-trimethyl-L-lysine  (mitochondrion)

7. rxn11598
   2 Protein + N6,N6,N6-Trimethyl-L-lysine → 2 H2O + Protein N6,N6,N6-trimethyl-L-lysine  (compartment x)

8. S-Adenosyl-L-methionine:cytochrome-c-L-lysine N6-methyltransferase
   Protein N6,N6-dimethyl-L-lysine + S-Adenosyl-L-methionine ⇌ Protein N6,N6,N6-trimethyl-L-lysine + S-Adenosyl-homocysteine  (compartment x)
   Genes: SDG37 [AT2G17900] or SUVH6 [AT2G22740] or SUVH2 [AT2G33290] or SUVH5 [AT2G35160] or SUVH9 [AT4G13460] or SDG2 [AT4G15180] or AT4G35987 or SUVH4 [AT5G13960]

9. S-Adenosyl-L-methionine:cytochrome-c-L-lysine N6-methyltransferase
   Protein N6,N6-dimethyl-L-lysine + S-Adenosyl-L-methionine ⇌ Protein N6,N6,N6-trimethyl-L-lysine + S-Adenosyl-homocysteine  (compartment p)
   Genes: SDG37 [AT2G17900] or SUVH6 [AT2G22740] or SUVH2 [AT2G33290] or SUVH5 [AT2G35160] or SUVH9 [AT4G13460] or SDG2 [AT4G15180] or AT4G35987 or SUVH4 [AT5G13960]

10. N6-(L-1,3-Dicarboxypropyl)-L-lysine:NAD+ oxidoreductase
   Saccharopine + H2O + NAD ⇌ Allysine + NADH + L-Glutamate + H+  (cytosol)
   Genes: AT4G33150

Subsystem: Lysine degradation